Streptomycin biosynthesis in Ruminococcus champanellensis (strain DSM 18848 / JCM 17042 / 18P13)
Subsystem of Path2Models BMID000000142695, a genome-scale metabolic model of Ruminococcus champanellensis (strain DSM 18848 / JCM 17042 / 18P13). It holds 6 reactions and 6 genes.
The model assigns no subsystems; reactions are grouped by the KEGG pathway of their KEGG reaction, so a group may be only a fragment of its pathway. Arrows are two-way because the pipeline did not curate directions.

1. ATP:D-glucose 6-phosphotransferase (MNXR2720_i), EC 2.7.1.1, 2.7.1.2
   H(+) + beta-D-glucose 6-phosphate(2-) + ADP <-> ATP + D-glucopyranose  (intracellular)
   Genes: RUM_RS01540 [RUM_03190]
   KEGG R00299

2. dTDP-6-deoxy-L-talose:NADP+ 4-oxidoreductase (MNXR19172_i), EC 1.1.1.133, 1.1.1.134
   H(+) + dTDP-4-dehydro-6-deoxy-L-mannose(2-) + NADPH <-> NADP(+) + dTDP-6-deoxy-beta-L-mannose  (intracellular)
   Genes: rfbD [RUM_01070]
   KEGG R02776, R02777

3. dTDP-4-dehydro-6-deoxy-D-glucose 3,5-epimerase (MNXR20325_i), EC 5.1.3.13
   dTDP-4-dehydro-6-deoxy-L-mannose(2-) <-> dTDP-4-dehydro-6-deoxy-alpha-D-glucose  (intracellular)
   Genes: rfbC [RUM_01060]
   KEGG R06514

4. dTDPglucose 4,6-hydro-lyase (MNXR5009_i), EC 4.2.1.46
   H2O + dTDP-4-dehydro-6-deoxy-alpha-D-glucose <-> dTDP-alpha-D-glucose  (intracellular)
   Genes: rfbB [RUM_01090]
   KEGG R06513

5. dTTP:alpha-D-glucose-1-phosphate thymidylyltransferase (MNXR31449_i), EC 2.7.7.24, 2.7.7.33
   H(+) + diphosphate(3-) + dTDP-alpha-D-glucose <-> H(+) + dTTP(3-) + alpha-D-glucose 1-phosphate(2-)  (intracellular)
   Genes: rfbA [RUM_01100]
   KEGG R02328

6. alpha-D-Glucose 1-phosphate 1,6-phosphomutase (MNXR53829_i), EC 5.4.2.2, 5.4.2.5
   beta-D-glucose 6-phosphate(2-) <-> alpha-D-glucose 1-phosphate(2-)  (intracellular)
   Genes: RUM_RS00275 [RUM_00620]
   KEGG R08639

Genes: RUM_RS01540, rfbD, rfbC, rfbB, rfbA, RUM_RS00275